EMBL GEMs Serratia fonticola DSM 4576: Glutamate metabolism
Organism: Serratia fonticola DSM 4576
7 reactions and 11 genes.
The model file names no subsystems; reactions are grouped by the subsystem or pathway that their identifiers have in BiGG, VMH, KEGG or MetaCyc, so a group may be only a fragment of its pathway.

reaction | equation | compartment | EC | gene rule | PMID
GLUNpp: Glutaminase | L-Glutamine + H2O -> L-Glutamate + Ammonium | periplasm | 6.3.5.5 | WN53_RS06980 or ansB or ansA | -
GLNS: Glutamine synthetase | ATP + L-Glutamate + Ammonium -> ADP + L-Glutamine + H+ + Phosphate | cytosol | 6.3.1.2 | glnA or WN53_RS19615 | -
GLUN: Glutaminase | L-Glutamine + H2O -> L-Glutamate + Ammonium | cytosol | 6.3.5.5 | glsB or ansB or pabB | -
GLUDC: Glutamate Decarboxylase | L-Glutamate + H+ -> 4-Aminobutanoate + CO2 | cytosol | 4.1.1.15 | gad | -
GLUDxi: Glutamate dehydrogenase  NAD | L-Glutamate + H2O + Nicotinamide adenine dinucleotide -> 2-Oxoglutarate + H+ + Nicotinamide adenine dinucleotide - reduced + Ammonium | cytosol | 1.4.1.4 | gdhA | -
GLUDy: Glutamate dehydrogenase (NADP) | L-Glutamate + H2O + Nicotinamide adenine dinucleotide phosphate <-> 2-Oxoglutarate + H+ + Nicotinamide adenine dinucleotide phosphate - reduced + Ammonium | cytosol | 1.4.1.4 | gdhA | -
GLUSy: Glutamate synthase (NADPH) | 2-Oxoglutarate + L-Glutamine + H+ + Nicotinamide adenine dinucleotide phosphate - reduced -> 2 L-Glutamate + Nicotinamide adenine dinucleotide phosphate | cytosol | 1.4.1.13 | gltB and WN53_RS04675 | -

Genes: glnA, WN53_RS19615, gad, gdhA, glsB, ansB, pabB, WN53_RS06980, ansA, gltB, WN53_RS04675